Alanine and aspartate metabolism in Cutibacterium acnes HL072PA1
Subsystem of AGORA2 Cutibacterium acnes HL072PA1, a genome-scale metabolic model of Cutibacterium acnes HL072PA1, version 2.01. It holds 12 reactions and 14 genes.

1. L-alanine dehydrogenase (ALAD_L), EC 1.4.1.1
   L-alanine + H2O + NAD+ → H+ + NADH + Ammonium + Pyruvate  (cytosol)
   Genes: 765074.3.1101.peg

2. D-alanine aminotransferase (ALATA_D3)
   L-glutamate + Pyruvate ⇌ 2-Oxoglutarate + D-alanine  (cytosol)

3. Aspartate Transaminase (ASPTA), EC 2.6.1.1
   2-Oxoglutarate + L-aspartate ⇌ L-glutamate + Oxaloacetate  (cytosol)
   Genes: 765074.3.1255.peg or 765074.3.1256.peg
   Rhea 21827; KEGG R00355; MetaNetX MNXR96079

4. D-alanine--D-alanine ligase (EC 6.3.2.4) (ALAALA)
   2 D-alanine + ATP → ADP + D-Alanyl-D-alanine + H+ + phosphate  (cytosol)
   MetaNetX MNXR614

5. Alanine Racemase (ALAR), EC 5.1.1.1
   L-alanine ⇌ D-alanine  (cytosol)
   Genes: 765074.3.1830.peg
   Rhea 20252; KEGG R00401; MetaNetX MNXR95693

6. N-Acetyl-L-Aspartate Amidohydrolase (NACASPAH), EC 3.5.1.15
   N-acetyl-L-aspartate(2-) + H2O → Acetate + L-aspartate  (cytosol)
   Genes: WP_002515543.1 or HMPREF9572_RS05005
   MetaNetX MNXR101806

7. Argininosuccinate Synthase (ARGSS), EC 6.3.4.5
   L-aspartate + ATP + L-citrulline → AMP + N(omega)-(L-Arginino)succinate + H+ + Diphosphate  (cytosol)
   Genes: 765074.3.450_23.peg
   Rhea 10935; KEGG R01954; MetaNetX MNXR95949

8. Argininosuccinate Lyase (ARGSL), EC 4.3.2.1
   N(omega)-(L-Arginino)succinate ⇌ L-arginine + Fumarate  (cytosol)
   Genes: 765074.3.1759_26.peg or 765074.3.405_25.peg
   Rhea 24023; KEGG R01086; MetaNetX MNXR95948

9. Asparagine Synthase (Glutamine-Hydrolysing) (ASNS1), EC 6.3.5.4
   L-aspartate + ATP + L-glutamine + H2O → AMP + L-asparagine + L-glutamate + H+ + Diphosphate  (cytosol)
   Rhea 12231; KEGG R00578; MetaNetX MNXR96059

10. L-Asparagine:hydroxylamine gamma-aspartyltransferase (HAGAT)
   L-asparagine + H+ + Hydroxylamine ⇌ L-Aspartylhydroxamate + Ammonium  (cytosol)
   Genes: WP_002516561.1 or WP_032496889.1

11. L-Asparagine Amidohydrolase / Cyanoamino Acid Metabolism / Nitrogen Metabolism Ec:3.5.1.1 Ec:3.5.1.38 (r0127)
   L-asparagine + H2O → L-aspartate + Ammonium  (cytosol)
   Genes: 765074.3.2282_16.peg
   MetaNetX MNXR81754

12. L-aspartase (ASPT), EC 4.3.1.1
   L-aspartate → Fumarate + Ammonium  (cytosol)
   Genes: HMPREF9572_RS02180 or WP_002515727.1
   Rhea 16604; KEGG R00490; MetaNetX MNXR96099

Genes: 765074.3.1101.peg, 765074.3.1830.peg, 765074.3.1759_26.peg, 765074.3.405_25.peg, 765074.3.450_23.peg, HMPREF9572_RS02180, WP_002515727.1, 765074.3.1255.peg, 765074.3.1256.peg, WP_002516561.1, WP_032496889.1, WP_002515543.1, HMPREF9572_RS05005, 765074.3.2282_16.peg